One subsystem of AGORA2 Escherichia coli PA38, a genome-scale metabolic model of Escherichia coli PA38, version 2.01: 190 reactions and 31 genes (part 1 of 2).

- 14-methyl-hexa-decanoyl-ACP + CoA <-> acyl carrier protein + fa12coa,Anteiso-C17:0 CoA Anteisoheptadecanoyl-CoA in the cytosol. 14-methyl-hexa-decanoyl-ACP[acyl-carrier-protein] transferase (EC 2.3.1.180), encoded by BC11_RS29200 or BC11_RS17965 or BC11_RS18715.
- 2-methylbutanoyl-CoA(4-) + acyl carrier protein <-> 2-methylbutanoyl-ACP,2-methylbutyryl-ACP + CoA in the cytosol. 2-methylbutanoyl-CoA[acyl-carrier-protein] transferase (EC 2.3.1.180), encoded by BC11_RS17965 or BC11_RS29200 or BC11_RS18715.
- 12-methyl-tetra-decanoyl-ACP + CoA <-> acyl carrier protein + fa4coa,Anteiso-C15:0 CoA Anteisopentadecanoyl-CoA in the cytosol. 12-methyl-tetra-decanoyl-ACP[acyl-carrier-protein] transferase (EC 2.3.1.180), encoded by BC11_RS29200 or BC11_RS17965 or BC11_RS18715.
- acyl carrier protein + isobutyryl-CoA(4-) <-> 2-methylpropionyl-ACP,isobutyryl-ACP + CoA in the cytosol. 2-methylpropionyl-CoA[acyl-carrier-protein] transferase (EC 2.3.1.180), encoded by BC11_RS17965 or BC11_RS29200 or BC11_RS18715.
- 14-methyl-pentadecanoyl-ACP + CoA <-> acyl carrier protein + fa6coa,Iso-C16:0 CoA Isohexadecanoyl-CoA in the cytosol. 14-methyl-pentadecanoyl-ACP[acyl-carrier-protein] transferase (EC 2.3.1.180), encoded by BC11_RS29200 or BC11_RS17965 or BC11_RS18715.
- 15-methyl-hexa-decanoyl-ACP + CoA <-> acyl carrier protein + fa11coa, Iso-C17:0 CoA Isoheptadecanoyl-CoA in the cytosol. 15-methyl-hexa-decanoyl-ACP[acyl-carrier-protein] transferase (EC 2.3.1.180), encoded by BC11_RS17965 or BC11_RS29200 or BC11_RS18715.
- 13-methyl-tetra-decanoyl-ACP + CoA <-> acyl carrier protein + fa3coa,Iso-C15:0 CoA Isopentadecanoyl-CoA in the cytosol. 13-methyl-tetra-decanoyl-ACP[acyl-carrier-protein] transferase (EC 2.3.1.180), encoded by BC11_RS17965 or BC11_RS29200 or BC11_RS18715.
- 12-methyl-tridecanoyl-ACP + CoA <-> acyl carrier protein + fa1coa,Iso-C14:0 CoA Isotetradecanoyl-CoA in the cytosol. 12-methyl-tridecanoyl-ACP[acyl-carrier-protein] transferase (EC 2.3.1.180), encoded by BC11_RS18715 or BC11_RS17965 or BC11_RS29200.
- acyl carrier protein + Isovaleryl-CoA <-> 3-methylbutanoyl-ACP,isovaleryl-ACP + CoA in the cytosol. 3-methylbutanoyl-CoA[acyl-carrier-protein] transferase (EC 2.3.1.180), encoded by BC11_RS17965 or BC11_RS29200 or BC11_RS18715.
- CoA + Palmitoyl-ACP (n-C16:0ACP) <-> acyl carrier protein + Palmitoyl-CoA (n-C16:0CoA) in the cytosol. hexadecanoyl-ACP[acyl-carrier-protein] transferase (EC 2.3.1.180), encoded by BC11_RS18715 or BC11_RS17965 or BC11_RS29200.
- CoA + Octadecanoyl-ACP (n-C18:0ACP) <-> acyl carrier protein + Stearoyl-CoA (n-C18:0CoA) in the cytosol. stearyl-ACP[acyl-carrier-protein] transferase (EC 2.3.1.180), encoded by BC11_RS29200 or BC11_RS17965 or BC11_RS18715.
- CoA + Myristoyl-ACP (n-C14:0ACP) <-> acyl carrier protein + Tetradecanoyl-CoA (n-C14:0CoA) in the cytosol. tetradecanoyl-ACP[acyl-carrier-protein] transferase (EC 2.3.1.180), encoded by BC11_RS18715 or BC11_RS29200 or BC11_RS17965.
- 1-tetradecanoyl-sn-glycerol 3-phosphate + Tetradecanoyl-CoA (n-C14:0CoA) -> CoA + 1,2-ditetradecanoyl-sn-glycerol 3-phosphate in the cytosol. myristoyl-1-acylglycerol-3-phosphate O-acyltransferase (EC 2.3.1.51), encoded by BC11_RS07425.
- CTP + H+ + 1,2-ditetradecanoyl-sn-glycerol 3-phosphate -> CDP-1,2-ditetradecanoylglycerol + Diphosphate in the cytosol. CDP-diacylglycerol synthetase (n-C14:0) (EC 2.7.7.41), encoded by BC11_RS15725 or BC11_RS23910.
- CDP-1,2-ditetradecanoylglycerol + H2O -> CMP + 2 H+ + 1,2-ditetradecanoyl-sn-glycerol 3-phosphate in the cytosol. CDP-Diacylglycerol pyrophostatase (n-C14:0) (EC 3.6.1.26), encoded by BC11_RS02875.
- CDP-1,2-ditetradecanoylglycerol + Glycerol 3-phosphate -> CMP + H+ + Phosphatidylglycerophosphate (ditetradecanoyl, n-C14:0) in the cytosol. Phosphatidylglycerol synthase (n-C14:0) (EC 2.7.8.5), encoded by BC11_RS13085 or BC11_RS15730.
- H2O + Phosphatidylglycerophosphate (ditetradecanoyl, n-C14:0) -> Phosphatidylglycerol (ditetradecanoyl, n-C14:0) + phosphate in the cytosol. phosphatidylglycerol phosphate phosphatase (n-C14:0) (EC 3.1.3.27), encoded by BC11_RS22345 or BC11_RS16245.
- 2 Phosphatidylglycerol (ditetradecanoyl, n-C14:0) <-> cardiolipin (tetratetradecanoyl, n-C14:0) + Glycerol in the cytosol. myristoyl-cardiolipin synthase (EC 2.7.8.-), encoded by BC11_RS20380 or BC11_RS16760.
- 2 Phosphatidylglycerol (dihexadecanoyl, n-C16:0) <-> cardiolipin (tetrahexadecanoyl, n-C16:0) + Glycerol in the cytosol. palmitoyl-cardiolipin synthase (EC 2.7.8.-), encoded by BC11_RS16760 or BC11_RS20380.
- 2 Phosphatidylglycerol (dioctadecanoyl, n-C18:0) <-> cardiolipin (tetraoctadecanoyl, n-C18:0) + Glycerol in the cytosol. stearoyl-cardiolipin synthase (EC 2.7.8.-), encoded by BC11_RS16760 or BC11_RS20380.
- 2 Phosphatidylglycerol (12-methyl-tetradecanoyl, anteiso-C15) <-> cardiolipin (12-methyl-tetradecanoyl, anteiso-C15) + Glycerol in the cytosol. anteisopentadecanoyl-cardiolipin synthase (EC 2.7.8.-), encoded by BC11_RS16760 or BC11_RS20380.
- 2 Phosphatidylglycerol (14-methyl-hexadecanoyl, anteiso-C17) <-> cardiolipin (14-methyl-hexadecanoyl, anteiso-C17) + Glycerol in the cytosol. anteisoheptadecanoyl-cardiolipin synthase (EC 2.7.8.-), encoded by BC11_RS16760 or BC11_RS20380.
- 2 Phosphatidylglycerol (12-methyltridecanoyl, iso-C14) <-> cardiolipin (12-methyl-tridecanoyl, iso-C14) + Glycerol in the cytosol. isotetradecanoyl-cardiolipin synthase (EC 2.7.8.-), encoded by BC11_RS20380 or BC11_RS16760.
- 2 Phosphatidylglycerol (13-methyltetradecanoyl, iso-C15) <-> cardiolipin (13-methyl-tetradecanoyl, iso-C15) + Glycerol in the cytosol. isopentadecanoyl-cardiolipin synthase (EC 2.7.8.-), encoded by BC11_RS20380 or BC11_RS16760.
- 2 Phosphatidylglycerol (14-methylpentadecanoyl, iso-C16) <-> cardiolipin (14-methyl-pentadecanoyl, iso-C16) + Glycerol in the cytosol. isohexadecanoyl-cardiolipin synthase (EC 2.7.8.-), encoded by BC11_RS20380 or BC11_RS16760.
- 2 Phosphatidylglycerol (15-methyl-hexadecanoyl, iso-C17) <-> cardiolipin (15-methyl-hexadecanoyl, iso-C17) + Glycerol in the cytosol. isoheptadecanoyl-cardiolipin synthase (EC 2.7.8.-), encoded by BC11_RS16760 or BC11_RS20380.
- Glycerol + NAD+ -> glycerone + H+ + NADH in the cytosol. Glycerol dehydrogenase (EC 1.1.1.6), encoded by BC11_RS02715 or BC11_RS21520.
- ATP + Glycerol -> ADP + Glycerol 3-phosphate + H+ in the cytosol. Glycerol Kinase (EC 2.7.1.30), encoded by BC11_RS02835.
- Dodecanoyl-ACP (n-C12:0ACP) + Glycerol 3-phosphate -> 1-acyl-sn-glycerol 3-phosphate(2-) + acyl carrier protein in the cytosol. glycerol-3-phosphate acyltransferase (C12:0) (EC 2.3.1.15), encoded by BC11_RS02210 or (BC11_RS17975 and BC11_RS07230).
- 1-acyl-sn-glycerol 3-phosphate(2-) + Dodecanoyl-ACP (n-C12:0ACP) -> acyl carrier protein + 1,2-didodecanoyl-sn-glycerol 3-phosphate in the cytosol. 1-tetradecanoyl-sn-glycerol 3-phosphate O-acyltransferase (n-C12:0) (EC 2.3.1.51), encoded by BC11_RS07425.
- CTP + H+ + 1,2-didodecanoyl-sn-glycerol 3-phosphate -> CDP-1,2-didodecanoylglycerol + Diphosphate in the cytosol. CDP-diacylglycerol synthetase (n-C12:0) (EC 2.7.7.41), encoded by BC11_RS15725 or BC11_RS23910.
- CDP-1,2-didodecanoylglycerol + H2O -> CMP + 2 H+ + 1,2-didodecanoyl-sn-glycerol 3-phosphate in the cytosol. CDP-Diacylglycerol pyrophostatase (n-C12:0) (EC 3.6.1.26), encoded by BC11_RS02875.
- CDP-1,2-didodecanoylglycerol + Glycerol 3-phosphate -> CMP + H+ + Phosphatidylglycerophosphate (didodecanoyl, n-C12:0) in the cytosol. Phosphatidylglycerol synthase (n-C12:0) (EC 2.7.8.5), encoded by BC11_RS15730 or BC11_RS13085.
- H2O + Phosphatidylglycerophosphate (didodecanoyl, n-C12:0) -> Phosphatidylglycerol (didodecanoyl, n-C12:0) + phosphate in the cytosol. phosphatidylglycerol phosphate phosphatase (n-C14:0) (EC 3.1.3.27), encoded by BC11_RS22345 or BC11_RS16245.
- CDP-1,2-didodecanoylglycerol + L-serine -> CMP + H+ + phosphatidylserine (didodecanoyl, n-C12:0) in the cytosol. Phosphatidylserine syntase (n-C12:0) (EC 2.7.8.8), encoded by BC11_RS09445.
- H+ + phosphatidylserine (didodecanoyl, n-C12:0) -> CO2 + phosphatidylethanolamine (didodecanoyl, n-C12:0) in the cytosol. Phosphatidylserine decarboxylase (n-C12:0) (EC 4.1.1.65), encoded by BC11_RS01555.
- 1-acyl-sn-glycerol 3-phosphate(2-) + H2O -> laurate + Glycerol 3-phosphate + H+ in the cytosol. Lysophospholipase L1 (2-acylglycerophosphotidate, n-C12:0) (EC 3.1.1.5), encoded by BC11_RS03300.
- Glycerol 3-phosphate + Myristoyl-ACP (n-C14:0ACP) -> 1-tetradecanoyl-sn-glycerol 3-phosphate + acyl carrier protein in the cytosol. glycerol-3-phosphate acyltransferase (C14:0) (EC 2.3.1.15), encoded by BC11_RS02210 or (BC11_RS17975 and BC11_RS07230).
- 1-tetradecanoyl-sn-glycerol 3-phosphate + Myristoyl-ACP (n-C14:0ACP) -> acyl carrier protein + 1,2-ditetradecanoyl-sn-glycerol 3-phosphate in the cytosol. 1-tetradecanoyl-sn-glycerol 3-phosphate O-acyltransferase (n-C14:0) (EC 2.3.1.51), encoded by BC11_RS07425.
- 1-tetradecanoyl-sn-glycerol 3-phosphate + H2O -> Glycerol 3-phosphate + H+ + tetradecanoate (n-C14:0) in the cytosol. Lysophospholipase L1 (2-acylglycerophosphotidate, n-C14:0) (EC 3.1.1.5), encoded by BC11_RS03300.
- Glycerol 3-phosphate + cis-tetradec-7-enoyl-[acyl-carrier protein] (n-C14:1) -> 1-tetradec-7-enoyl-sn-glycerol 3-phosphate + acyl carrier protein in the cytosol. glycerol-3-phosphate acyltransferase (C14:1) (EC 2.3.1.15), encoded by BC11_RS02210 or (BC11_RS07230 and BC11_RS17975).
- 1-tetradec-7-enoyl-sn-glycerol 3-phosphate + cis-tetradec-7-enoyl-[acyl-carrier protein] (n-C14:1) -> acyl carrier protein + 1,2-ditetradec-7-enoyl-sn-glycerol 3-phosphate in the cytosol. 1-tetradec-7-enoyl-sn-glycerol 3-phosphate O-acyltransferase (n-C14:1) (EC 2.3.1.51), encoded by BC11_RS07425.
- CTP + H+ + 1,2-ditetradec-7-enoyl-sn-glycerol 3-phosphate -> CDP-1,2-ditetradec-7-enoylglycerol + Diphosphate in the cytosol. CDP-diacylglycerol synthetase (n-C14:1) (EC 2.7.7.41), encoded by BC11_RS23910 or BC11_RS15725.
- CDP-1,2-ditetradec-7-enoylglycerol + H2O -> CMP + 2 H+ + 1,2-ditetradec-7-enoyl-sn-glycerol 3-phosphate in the cytosol. CDP-Diacylglycerol pyrophostatase (n-C14:1) (EC 3.6.1.26), encoded by BC11_RS02875.
- CDP-1,2-ditetradec-7-enoylglycerol + Glycerol 3-phosphate -> CMP + H+ + Phosphatidylglycerophosphate (ditetradec-7-enoyl, n-C14:1) in the cytosol. Phosphatidylglycerol synthase (n-C14:1) (EC 2.7.8.5), encoded by BC11_RS13085 or BC11_RS15730.
- H2O + Phosphatidylglycerophosphate (ditetradec-7-enoyl, n-C14:1) -> Phosphatidylglycerol (ditetradec-7-enoyl, n-C14:1) + phosphate in the cytosol. phosphatidylglycerol phosphate phosphatase (n-C14:1) (EC 3.1.3.27), encoded by BC11_RS22345 or BC11_RS16245.
- CDP-1,2-ditetradec-7-enoylglycerol + L-serine -> CMP + H+ + phosphatidylserine (ditetradec-7-enoyl, n-C14:1) in the cytosol. Phosphatidylserine syntase (n-C14:1) (EC 2.7.8.8), encoded by BC11_RS09445.
- H+ + phosphatidylserine (ditetradec-7-enoyl, n-C14:1) -> CO2 + phosphatidylethanolamine (ditetradec-7-enoyl, n-C14:1) in the cytosol. Phosphatidylserine decarboxylase (n-C14:1) (EC 4.1.1.65), encoded by BC11_RS01555.
- 1-tetradec-7-enoyl-sn-glycerol 3-phosphate + H2O -> Glycerol 3-phosphate + H+ + tetradecenoate (n-C14:1) in the cytosol. Lysophospholipase L1 (2-acylglycerophosphotidate, n-C14:1) (EC 3.1.1.5), encoded by BC11_RS03300.
- Glycerol 3-phosphate + Palmitoyl-ACP (n-C16:0ACP) -> 1-hexadecanoyl-sn-glycerol 3-phosphate + acyl carrier protein in the cytosol. glycerol-3-phosphate acyltransferase (C16:0) (EC 2.3.1.15), encoded by BC11_RS02210 or (BC11_RS17975 and BC11_RS07230).
- 1-hexadecanoyl-sn-glycerol 3-phosphate + Palmitoyl-CoA (n-C16:0CoA) -> CoA + 1,2-dihexadecanoyl-sn-glycerol 3-phosphate in the cytosol. palmitoyl-1-acylglycerol-3-phosphate O-acyltransferase (EC 2.3.1.51), encoded by BC11_RS07425.
- CTP + H+ + 1,2-dihexadecanoyl-sn-glycerol 3-phosphate -> CDP-1,2-dihexadecanoylglycerol + Diphosphate in the cytosol. CDP-diacylglycerol synthetase (n-C16:0) (EC 2.7.7.41), encoded by BC11_RS15725 or BC11_RS23910.
- CDP-1,2-dihexadecanoylglycerol + H2O -> CMP + 2 H+ + 1,2-dihexadecanoyl-sn-glycerol 3-phosphate in the cytosol. CDP-Diacylglycerol pyrophostatase (n-C16:0) (EC 3.6.1.26), encoded by BC11_RS02875.
- CDP-1,2-dihexadecanoylglycerol + Glycerol 3-phosphate -> CMP + H+ + Phosphatidylglycerophosphate (dihexadecanoyl, n-C16:0) in the cytosol. Phosphatidylglycerol synthase (n-C16:0) (EC 2.7.8.5), encoded by BC11_RS13085 or BC11_RS15730.
- H2O + Phosphatidylglycerophosphate (dihexadecanoyl, n-C16:0) -> Phosphatidylglycerol (dihexadecanoyl, n-C16:0) + phosphate in the cytosol. phosphatidylglycerol phosphate phosphatase (n-C16:0) (EC 3.1.3.27), encoded by BC11_RS22345 or BC11_RS16245.
- CDP-1,2-dihexadecanoylglycerol + L-serine -> CMP + H+ + phosphatidylserine (dihexadecanoyl, n-C16:0) in the cytosol. Phosphatidylserine syntase (n-C16:0) (EC 2.7.8.8), encoded by BC11_RS09445.
- H+ + phosphatidylserine (dihexadecanoyl, n-C16:0) -> CO2 + phosphatidylethanolamine (dihexadecanoyl, n-C16:0) in the cytosol. Phosphatidylserine decarboxylase (n-C16:0) (EC 4.1.1.65), encoded by BC11_RS01555.
- 1-hexadecanoyl-sn-glycerol 3-phosphate + Palmitoyl-ACP (n-C16:0ACP) -> acyl carrier protein + 1,2-dihexadecanoyl-sn-glycerol 3-phosphate in the cytosol. 1-hexadecanoyl-sn-glycerol 3-phosphate O-acyltransferase (n-C16:0) (EC 2.3.1.51), encoded by BC11_RS07425.
- 1-hexadecanoyl-sn-glycerol 3-phosphate + H2O -> Glycerol 3-phosphate + H+ + Hexadecanoate (n-C16:0) in the cytosol. Lysophospholipase L1 (2-acylglycerophosphotidate, n-C16:0) (EC 3.1.1.5), encoded by BC11_RS03300.
- Glycerol 3-phosphate + cis-hexadec-9-enoyl-[acyl-carrier protein] (n-C16:1) -> 1-hexadec-9-enoyl-sn-glycerol 3-phosphate + acyl carrier protein in the cytosol. glycerol-3-phosphate acyltransferase (C16:1) (EC 2.3.1.15), encoded by BC11_RS02210 or (BC11_RS07230 and BC11_RS17975).
- 1-hexadec-9-enoyl-sn-glycerol 3-phosphate + cis-hexadec-9-enoyl-[acyl-carrier protein] (n-C16:1) -> acyl carrier protein + 1,2-dihexadec-9-enoyl-sn-glycerol 3-phosphate in the cytosol. 1-hexadec-7-enoyl-sn-glycerol 3-phosphate O-acyltransferase (n-C16:1) (EC 2.3.1.51), encoded by BC11_RS07425.
- CTP + H+ + 1,2-dihexadec-9-enoyl-sn-glycerol 3-phosphate -> CDP-1,2-dihexadec-9-enoylglycerol + Diphosphate in the cytosol. CDP-diacylglycerol synthetase (n-C16:1) (EC 2.7.7.41), encoded by BC11_RS15725 or BC11_RS23910.
- CDP-1,2-dihexadec-9-enoylglycerol + H2O -> CMP + 2 H+ + 1,2-dihexadec-9-enoyl-sn-glycerol 3-phosphate in the cytosol. CDP-Diacylglycerol pyrophostatase (n-C16:1) (EC 3.6.1.26), encoded by BC11_RS02875.
- CDP-1,2-dihexadec-9-enoylglycerol + Glycerol 3-phosphate -> CMP + H+ + Phosphatidylglycerophosphate (dihexadec-9-enoyl, n-C16:1) in the cytosol. Phosphatidylglycerol synthase (n-C16:1) (EC 2.7.8.5), encoded by BC11_RS15730 or BC11_RS13085.
- H2O + Phosphatidylglycerophosphate (dihexadec-9-enoyl, n-C16:1) -> Phosphatidylglycerol (dihexadec-9-enoyl, n-C16:1) + phosphate in the cytosol. phosphatidylglycerol phosphate phosphatase (n-C16:1) (EC 3.1.3.27), encoded by BC11_RS22345 or BC11_RS16245.
- CDP-1,2-dihexadec-9-enoylglycerol + L-serine -> CMP + H+ + phosphatidylserine (dihexadec-9-enoyl, n-C16:1) in the cytosol. Phosphatidylserine syntase (n-C16:1) (EC 2.7.8.8), encoded by BC11_RS09445.
- H+ + phosphatidylserine (dihexadec-9-enoyl, n-C16:1) -> CO2 + phosphatidylethanolamine (dihexadec-9enoyl, n-C16:1) in the cytosol. Phosphatidylserine decarboxylase (n-C16:1) (EC 4.1.1.65), encoded by BC11_RS01555.
- 1-hexadec-9-enoyl-sn-glycerol 3-phosphate + H2O -> Glycerol 3-phosphate + H+ + Hexadecenoate (n-C16:1) in the cytosol. Lysophospholipase L1 (2-acylglycerophosphotidate, n-C16:1) (EC 3.1.1.5), encoded by BC11_RS03300.
- Glycerol 3-phosphate + Octadecanoyl-ACP (n-C18:0ACP) -> 1-octadecanoyl-sn-glycerol 3-phosphate + acyl carrier protein in the cytosol. glycerol-3-phosphate acyltransferase (C18:0) (EC 2.3.1.15), encoded by BC11_RS02210 or (BC11_RS07230 and BC11_RS17975).
- 1-octadecanoyl-sn-glycerol 3-phosphate + Stearoyl-CoA (n-C18:0CoA) -> CoA + 1,2-dioctadecanoyl-sn-glycerol 3-phosphate in the cytosol. stearoyl-1-acylglycerol-3-phosphate O-acyltransferase (EC 2.3.1.51), encoded by BC11_RS07425.
- CTP + H+ + 1,2-dioctadecanoyl-sn-glycerol 3-phosphate -> CDP-1,2-dioctadecanoylglycerol + Diphosphate in the cytosol. CDP-diacylglycerol synthetase (n-C18:0) (EC 2.7.7.41), encoded by BC11_RS23910 or BC11_RS15725.
- CDP-1,2-dioctadecanoylglycerol + H2O -> CMP + 2 H+ + 1,2-dioctadecanoyl-sn-glycerol 3-phosphate in the cytosol. CDP-Diacylglycerol pyrophostatase (n-C18:0) (EC 3.6.1.26), encoded by BC11_RS02875.
- CDP-1,2-dioctadecanoylglycerol + Glycerol 3-phosphate -> CMP + H+ + Phosphatidylglycerophosphate (dioctadecanoyl, n-C18:0) in the cytosol. Phosphatidylglycerol synthase (n-C18:0) (EC 2.7.8.5), encoded by BC11_RS13085 or BC11_RS15730.
- H2O + Phosphatidylglycerophosphate (dioctadecanoyl, n-C18:0) -> Phosphatidylglycerol (dioctadecanoyl, n-C18:0) + phosphate in the cytosol. phosphatidylglycerol phosphate phosphatase (n-C18:0) (EC 3.1.3.27), encoded by BC11_RS22345 or BC11_RS16245.
- CDP-1,2-dioctadecanoylglycerol + L-serine -> CMP + H+ + phosphatidylserine (dioctadecanoyl, n-C18:0) in the cytosol. Phosphatidylserine syntase (n-C18:0) (EC 2.7.8.8), encoded by BC11_RS09445.
- H+ + phosphatidylserine (dioctadecanoyl, n-C18:0) -> CO2 + phosphatidylethanolamine (dioctadecanoyl, n-C18:0) in the cytosol. Phosphatidylserine decarboxylase (n-C18:0) (EC 4.1.1.65), encoded by BC11_RS01555.
- 1-octadecanoyl-sn-glycerol 3-phosphate + Octadecanoyl-ACP (n-C18:0ACP) -> acyl carrier protein + 1,2-dioctadecanoyl-sn-glycerol 3-phosphate in the cytosol. 1-octadecanoyl-sn-glycerol 3-phosphate O-acyltransferase (n-C18:0) (EC 2.3.1.51), encoded by BC11_RS07425.
- 1-octadecanoyl-sn-glycerol 3-phosphate + H2O -> Glycerol 3-phosphate + H+ + octadecanoate (n-C18:0) in the cytosol. Lysophospholipase L1 (2-acylglycerophosphotidate, n-C18:0) (EC 3.1.1.5), encoded by BC11_RS03300.
- Glycerol 3-phosphate + cis-octadec-11-enoyl-[acyl-carrier protein] (n-C18:1) -> 1-octadec-11-enoyl-sn-glycerol 3-phosphate + acyl carrier protein in the cytosol. glycerol-3-phosphate acyltransferase (C18:1) (EC 2.3.1.15), encoded by BC11_RS02210 or (BC11_RS17975 and BC11_RS07230).
- 1-octadec-11-enoyl-sn-glycerol 3-phosphate + cis-octadec-11-enoyl-[acyl-carrier protein] (n-C18:1) -> acyl carrier protein + 1,2-dioctadec-11-enoyl-sn-glycerol 3-phosphate in the cytosol. 1-octadec-7-enoyl-sn-glycerol 3-phosphate O-acyltransferase (n-C18:1) (EC 2.3.1.51), encoded by BC11_RS07425.
- CTP + H+ + 1,2-dioctadec-11-enoyl-sn-glycerol 3-phosphate -> CDP-1,2-dioctadec-11-enoylglycerol + Diphosphate in the cytosol. CDP-diacylglycerol synthetase (n-C18:1) (EC 2.7.7.41), encoded by BC11_RS23910 or BC11_RS15725.
- CDP-1,2-dioctadec-11-enoylglycerol + H2O -> CMP + 2 H+ + 1,2-dioctadec-11-enoyl-sn-glycerol 3-phosphate in the cytosol. CDP-Diacylglycerol pyrophostatase (n-C18:1) (EC 3.6.1.26), encoded by BC11_RS02875.
- CDP-1,2-dioctadec-11-enoylglycerol + Glycerol 3-phosphate -> CMP + H+ + Phosphatidylglycerophosphate (dioctadec-11-enoyl, n-C18:1) in the cytosol. Phosphatidylglycerol synthase (n-C18:1) (EC 2.7.8.5), encoded by BC11_RS13085 or BC11_RS15730.
- H2O + Phosphatidylglycerophosphate (dioctadec-11-enoyl, n-C18:1) -> Phosphatidylglycerol (dioctadec-11-enoyl, n-C18:1) + phosphate in the cytosol. phosphatidylglycerol phosphate phosphatase (n-C18:1) (EC 3.1.3.27), encoded by BC11_RS22345 or BC11_RS16245.
- CDP-1,2-dioctadec-11-enoylglycerol + L-serine -> CMP + H+ + phosphatidylserine (dioctadec-11-enoyl, n-C18:1) in the cytosol. Phosphatidylserine syntase (n-C18:1) (EC 2.7.8.8), encoded by BC11_RS09445.
- H+ + phosphatidylserine (dioctadec-11-enoyl, n-C18:1) -> CO2 + phosphatidylethanolamine (dioctadec-11-enoyl, n-C18:1) in the cytosol. Phosphatidylserine decarboxylase (n-C18:1) (EC 4.1.1.65), encoded by BC11_RS01555.
- 1-octadec-11-enoyl-sn-glycerol 3-phosphate + H2O -> Glycerol 3-phosphate + H+ + octadecenoate (n-C18:1) in the cytosol. Lysophospholipase L1 (2-acylglycerophosphotidate, n-C18:1) (EC 3.1.1.5), encoded by BC11_RS03300.
- fa4coa,Anteiso-C15:0 CoA Anteisopentadecanoyl-CoA + Glycerol 3-phosphate + H+ -> 1-anteisopentadecanoyl-sn-glycerol 3-phosphate (12-methyl-tetradecanoyl, anteiso-C15) + CoA in the cytosol. anteisopentadecanoyl-glycerol-3-phosphate O-acyltransferase (EC 2.3.1.15), encoded by BC11_RS02210 or (BC11_RS17975 and BC11_RS07230).
- 1-anteisopentadecanoyl-sn-glycerol 3-phosphate (12-methyl-tetradecanoyl, anteiso-C15) + fa4coa,Anteiso-C15:0 CoA Anteisopentadecanoyl-CoA -> CoA + H+ + 1,2-dianteisopentadecanoyl-sn-glycerol 3-phosphate (12-methyl-tetradecanoyl, anteiso-C15) in the cytosol. anteisopentadecanoyl-1-acylglycerol-3-phosphate O-acyltransferase (EC 2.3.1.51), encoded by BC11_RS07425.
- CTP + H+ + 1,2-dianteisopentadecanoyl-sn-glycerol 3-phosphate (12-methyl-tetradecanoyl, anteiso-C15) -> CDP-1,2-dianteisopentadecanoylglycerol (12-methyl-tetradecanoyl, anteiso-C15) + Diphosphate in the cytosol. anteisopentadecanoyl-phosphatidate cytidylyltransferase (EC 2.7.7.41), encoded by BC11_RS15725 or BC11_RS23910.
- CDP-1,2-dianteisopentadecanoylglycerol (12-methyl-tetradecanoyl, anteiso-C15) + Glycerol 3-phosphate -> CMP + H+ + Phosphatidylglycerophosphate (12-methyl-tetradecanoyl, anteiso-C15) in the cytosol. anteisopentadecanoyl-CDPdiacylglycerolsn-glycerol-3-phosphate 3-phosphatidyltransferase (EC 2.7.8.5), encoded by BC11_RS15730 or BC11_RS13085.
- H2O + Phosphatidylglycerophosphate (12-methyl-tetradecanoyl, anteiso-C15) -> Phosphatidylglycerol (12-methyl-tetradecanoyl, anteiso-C15) + phosphate in the cytosol. anteisopentadecanoyl-Phosphatidylglycerophosphate phosphohydrolase (EC 3.1.3.27), encoded by BC11_RS22345 or BC11_RS16245.
- CDP-1,2-dianteisopentadecanoylglycerol (12-methyl-tetradecanoyl, anteiso-C15) + L-serine -> CMP + H+ + Phosphatidylserine (12-methyl-tetradecanoyl, anteiso-C15) in the cytosol. anteisopentadecanoyl-CDPdiacylglycerol-serine O-phosphatidyltransferase (EC 2.7.8.8), encoded by BC11_RS09445.
- H+ + Phosphatidylserine (12-methyl-tetradecanoyl, anteiso-C15) -> CO2 + Phosphatidylethanolamine (12-methyl-tetradecanoyl, anteiso-C15) in the cytosol. anteisopentadecanoyl-phosphatidylserine decarboxylase (EC 4.1.1.65), encoded by BC11_RS01555.
- fa12coa,Anteiso-C17:0 CoA Anteisoheptadecanoyl-CoA + Glycerol 3-phosphate -> 1-anteisoheptadecanoyl-sn-glycerol 3-phosphate (14-methyl-hexadecanoyl, anteiso-C17) + CoA in the cytosol. anteisoheptadecanoyl-glycerol-3-phosphate O-acyltransferase (EC 2.3.1.15), encoded by BC11_RS02210 or (BC11_RS07230 and BC11_RS17975).
- 1-anteisoheptadecanoyl-sn-glycerol 3-phosphate (14-methyl-hexadecanoyl, anteiso-C17) + fa12coa,Anteiso-C17:0 CoA Anteisoheptadecanoyl-CoA -> CoA + 1,2-dianteisoheptadecanoyl-sn-glycerol 3-phosphate (14-methyl-hexadecanoyl, anteiso-C17) in the cytosol. anteisoheptadecanoyl-1-acylglycerol-3-phosphate O-acyltransferase (EC 2.3.1.51), encoded by BC11_RS07425.
- CTP + H+ + 1,2-dianteisoheptadecanoyl-sn-glycerol 3-phosphate (14-methyl-hexadecanoyl, anteiso-C17) -> CDP-1,2-dianteisoheptadecanoylglycerol (14-methyl-hexadecanoyl, anteiso-C17) + Diphosphate in the cytosol. anteisoheptadecanoyl-phosphatidate cytidylyltransferase (EC 2.7.7.41), encoded by BC11_RS23910 or BC11_RS15725.

Subsystem: Glycerophospholipid metabolism